molybdenum cofactor biosynthesis in an organism or community that the file does not name
Subsystem of filtered-Reactions.tbl (DriesClose/Validation-PaRMMoSaHN), a genome-scale metabolic model of an organism or community that the file does not name. It holds 3 reactions and 25 genes.

1. ATP phosphohydrolase (protein-secreting), EC 7.1.2.2, 3.6.3.14
   H2O + ATP → Phosphate + H+ + ADP  (cytosol)
   Genes: (EABAIN_09625 and EABAIN_09635) or EABAIN_01505 or EABAIN_01510 or EABAIN_01770 or EABAIN_01775 or EABAIN_03870 or EABAIN_03895 or EABAIN_05365 or EABAIN_05520 or EABAIN_06840 or EABAIN_06845 or EABAIN_09280 or EABAIN_09285 or EABAIN_09605 or EABAIN_09790
   KEGG R00086; MetaNetX MNXR96131

2. ABC-type manganese permease complex, EC 3.6.3.35, 3.A.1.15.-, 7.2.2.c
   H2O [cytosol] + ATP [cytosol] + Mn2+ [extracellular space] → Phosphate [cytosol] + H+ [cytosol] + ADP [cytosol] + Mn2+ [cytosol]
   Genes: EABAIN_01760 or EABAIN_07085 or EABAIN_07090 or EABAIN_07095 or EABAIN_07325 or EABAIN_12060 or EABAIN_12980

3. ATP phosphohydrolase (molybdate-importing), EC 3.6.3.29, 3.A.1.8.-
   H2O [cytosol] + ATP [cytosol] + Molybdate [extracellular space] → Phosphate [cytosol] + H+ [cytosol] + ADP [cytosol] + Molybdate [cytosol]
   Genes: EABAIN_01860 or EABAIN_06205
   MetaNetX MNXR101689